One subsystem of Model Exported from COBRA Toolbox (emilpaulitz/PCM), a genome-scale metabolic model of Arabidopsis thaliana: 416 reactions and 4 genes (part 1 of 4).

1. galactolipase, EC 3.1.1.26
   2 H2O, water [chloroplast] + [GL0501] MGDG(16:1(7Z)/16:1(7Z)) [chloroplastMembrane] + 2.10049 prot_Q9MA46 [chloroplast] -> 2 H+, proton [chloroplast] + 2 [FA0101] FA 16:1(7Z) [chloroplastMembrane] + 3-beta-D-Galactosyl-sn-glycerol [chloroplast]
   Genes: DGL
   KEGG R04471; MetaNetX MNXR148174

2. galactolipase, EC 3.1.1.26
   2 H2O, water [chloroplast] + [GL0501] MGDG(18:3(9Z,12Z,15Z)/16:2(7Z,10Z)), prokaryotic [chloroplastMembrane] + 2.10049 prot_Q9MA46 [chloroplast] -> 2 H+, proton [chloroplast] + [FA0101] FA 16:2(7Z,10Z) [chloroplastMembrane] + [FA0101] FA 18:3(9Z,12Z,15Z) [chloroplastMembrane] + 3-beta-D-Galactosyl-sn-glycerol [chloroplast]
   Genes: DGL
   KEGG R04471; MetaNetX MNXR148174

3. galactolipase, EC 3.1.1.26
   2 H2O, water [chloroplast] + [GL0501] MGDG(18:3(9Z,12Z,15Z)/16:3(7Z,10Z,13Z)), prokaryotic [chloroplastMembrane] + 2.10049 prot_Q9MA46 [chloroplast] -> 2 H+, proton [chloroplast] + [FA0101] FA 16:3(7Z,10Z,13Z) [chloroplastMembrane] + [FA0101] FA 18:3(9Z,12Z,15Z) [chloroplastMembrane] + 3-beta-D-Galactosyl-sn-glycerol [chloroplast]
   Genes: DGL
   KEGG R04471; MetaNetX MNXR148174

4. galactolipase, EC 3.1.1.26
   2 H2O, water [chloroplast] + [GL0501] MGDG(18:2(9Z,12Z)/18:2(9Z,12Z)) [chloroplastMembrane] + 2.10049 prot_Q9MA46 [chloroplast] -> 2 H+, proton [chloroplast] + 2 [FA0101] FA 18:2(9Z,12Z) [chloroplastMembrane] + 3-beta-D-Galactosyl-sn-glycerol [chloroplast]
   Genes: DGL
   KEGG R04471; MetaNetX MNXR148174

5. galactolipase, EC 3.1.1.26
   2 H2O, water [chloroplast] + [GL0501] MGDG(18:2(9Z,12Z)_18:3(9Z,12Z,15Z)) [chloroplastMembrane] + 2.10049 prot_Q9MA46 [chloroplast] -> 2 H+, proton [chloroplast] + [FA0101] FA 18:2(9Z,12Z) [chloroplastMembrane] + [FA0101] FA 18:3(9Z,12Z,15Z) [chloroplastMembrane] + 3-beta-D-Galactosyl-sn-glycerol [chloroplast]
   Genes: DGL
   KEGG R04471; MetaNetX MNXR148174

6. galactolipase, EC 3.1.1.26
   2 H2O, water [chloroplast] + [GL0501] MGDG(18:3(9Z,12Z,15Z)/18:3(9Z,12Z,15Z)) [chloroplastMembrane] + 2.10049 prot_Q9MA46 [chloroplast] -> 2 H+, proton [chloroplast] + 2 [FA0101] FA 18:3(9Z,12Z,15Z) [chloroplastMembrane] + 3-beta-D-Galactosyl-sn-glycerol [chloroplast]
   Genes: DGL
   KEGG R04471; MetaNetX MNXR148174

7. galactolipase, EC 3.1.1.26
   2 H2O, water [chloroplast] + [GL0501] MGDG(16:1(7Z)/16:2(7Z,10Z)) [chloroplastMembrane] + 2.10049 prot_Q9MA46 [chloroplast] -> 2 H+, proton [chloroplast] + [FA0101] FA 16:1(7Z) [chloroplastMembrane] + [FA0101] FA 16:2(7Z,10Z) [chloroplastMembrane] + 3-beta-D-Galactosyl-sn-glycerol [chloroplast]
   Genes: DGL
   KEGG R04471; MetaNetX MNXR148174

8. galactolipase, EC 3.1.1.26
   2 H2O, water [chloroplast] + [GL0501] MGDG(16:2(7Z,10Z)/16:2(7Z,10Z)) [chloroplastMembrane] + 2.10049 prot_Q9MA46 [chloroplast] -> 2 H+, proton [chloroplast] + 2 [FA0101] FA 16:2(7Z,10Z) [chloroplastMembrane] + 3-beta-D-Galactosyl-sn-glycerol [chloroplast]
   Genes: DGL
   KEGG R04471; MetaNetX MNXR148174

9. galactolipase, EC 3.1.1.26
   2 H2O, water [chloroplast] + [GL0501] MGDG(16:2(7Z,10Z)/16:3(7Z,10Z,13Z)) [chloroplastMembrane] + 2.10049 prot_Q9MA46 [chloroplast] -> 2 H+, proton [chloroplast] + [FA0101] FA 16:2(7Z,10Z) [chloroplastMembrane] + [FA0101] FA 16:3(7Z,10Z,13Z) [chloroplastMembrane] + 3-beta-D-Galactosyl-sn-glycerol [chloroplast]
   Genes: DGL
   KEGG R04471; MetaNetX MNXR148174

10. galactolipase, EC 3.1.1.26
   2 H2O, water [chloroplast] + [GL0501] MGDG(18:1(9Z)/16:1(7Z)), prokaryotic [chloroplastMembrane] + 2.10049 prot_Q9MA46 [chloroplast] -> 2 H+, proton [chloroplast] + [FA0101] FA 16:1(7Z) [chloroplastMembrane] + [FA0101] FA 18:1(9Z) [chloroplast] + 3-beta-D-Galactosyl-sn-glycerol [chloroplast]
   Genes: DGL
   KEGG R04471; MetaNetX MNXR148174

11. galactolipase, EC 3.1.1.26
   2 H2O, water [chloroplast] + [GL0501] MGDG(18:2(9Z,12Z)/16:1(7Z)), prokaryotic [chloroplastMembrane] + 2.10049 prot_Q9MA46 [chloroplast] -> 2 H+, proton [chloroplast] + [FA0101] FA 16:1(7Z) [chloroplastMembrane] + [FA0101] FA 18:2(9Z,12Z) [chloroplastMembrane] + 3-beta-D-Galactosyl-sn-glycerol [chloroplast]
   Genes: DGL
   KEGG R04471; MetaNetX MNXR148174

12. galactolipase, EC 3.1.1.26
   2 H2O, water [chloroplast] + [GL0501] MGDG(18:1(9Z)/16:2(7Z,10Z)), prokaryotic [chloroplastMembrane] + 2.10049 prot_Q9MA46 [chloroplast] -> 2 H+, proton [chloroplast] + [FA0101] FA 16:2(7Z,10Z) [chloroplastMembrane] + [FA0101] FA 18:1(9Z) [chloroplast] + 3-beta-D-Galactosyl-sn-glycerol [chloroplast]
   Genes: DGL
   KEGG R04471; MetaNetX MNXR148174

13. galactolipase, EC 3.1.1.26
   2 H2O, water [chloroplast] + [GL0501] MGDG(18:2(9Z,12Z)/16:2(7Z,10Z)), prokaryotic [chloroplastMembrane] + 2.10049 prot_Q9MA46 [chloroplast] -> 2 H+, proton [chloroplast] + [FA0101] FA 16:2(7Z,10Z) [chloroplastMembrane] + [FA0101] FA 18:2(9Z,12Z) [chloroplastMembrane] + 3-beta-D-Galactosyl-sn-glycerol [chloroplast]
   Genes: DGL
   KEGG R04471; MetaNetX MNXR148174

14. galactolipase, EC 3.1.1.26
   2 H2O, water [chloroplast] + [GL0501] MGDG(18:2(9Z,12Z)/16:3(7Z,10Z,13Z)), prokaryotic [chloroplastMembrane] + 2.10049 prot_Q9MA46 [chloroplast] -> 2 H+, proton [chloroplast] + [FA0101] FA 16:3(7Z,10Z,13Z) [chloroplastMembrane] + [FA0101] FA 18:2(9Z,12Z) [chloroplastMembrane] + 3-beta-D-Galactosyl-sn-glycerol [chloroplast]
   Genes: DGL
   KEGG R04471; MetaNetX MNXR148174

15. galactolipid galactosyltransferase, EC 2.4.1.184
   [GL0501] MGDG(16:0/16:0) [chloroplastMembrane] + [GL0501] MGDG(18:2(9Z,12Z)_18:3(9Z,12Z,15Z)) [chloroplastMembrane] + 0.033898 prot_Q93Y07 [chloroplast] -> [GL0201] DG(16:0/16:0) [chloroplastMembrane] + [GL0501] DGDG(18:2(9Z,12Z)_18:3(9Z,12Z,15Z)) [chloroplastMembrane]
   Genes: SFR2
   KEGG R04472; MetaNetX MNXR148753

16. phytyl ester synthase, EC 2.3.1.-
   [FA0705] CoA 18:2(9Z,12Z) [Linoleoyl-CoA] [chloroplastMembrane] + [GL0201] DG(16:0/16:0) [chloroplastMembrane] + 0.548569 prot_Q9ZVN2 [chloroplast] -> Coenzyme A [chloroplast] + [GL0301] TG(16:0/16:0/18:2(9Z,12Z)) [plastoglobuli]
   Genes: PES1

17. phytyl ester synthase, EC 2.3.1.-
   [FA0705] CoA 18:2(9Z,12Z) [Linoleoyl-CoA] [chloroplastMembrane] + [GL0201] DG(16:0/16:0) [chloroplastMembrane] + 0.55141 prot_Q9LW26 [chloroplast] -> Coenzyme A [chloroplast] + [GL0301] TG(16:0/16:0/18:2(9Z,12Z)) [plastoglobuli]
   Genes: PES2

18. phytyl ester synthase, EC 2.3.1.-
   [FA0705] CoA 18:3(9Z,12Z,15Z) [Linolenoyl-CoA] [chloroplastMembrane] + [GL0201] DG(16:0/16:0) [chloroplastMembrane] + 0.548569 prot_Q9ZVN2 [chloroplast] -> Coenzyme A [chloroplast] + [GL0301] TG(16:0_16:0_18:3(9Z,12Z,15Z)) [plastoglobuli]
   Genes: PES1

19. phytyl ester synthase, EC 2.3.1.-
   [FA0705] CoA 18:3(9Z,12Z,15Z) [Linolenoyl-CoA] [chloroplastMembrane] + [GL0201] DG(16:0/16:0) [chloroplastMembrane] + 0.55141 prot_Q9LW26 [chloroplast] -> Coenzyme A [chloroplast] + [GL0301] TG(16:0_16:0_18:3(9Z,12Z,15Z)) [plastoglobuli]
   Genes: PES2

20. phytyl ester synthase, EC 2.3.1.-
   [FA0706] 16:0-acp [Hexadecanoyl-[acyl-carrier-protein]] [chloroplast] + [GL0201] DG(16:0/16:0) [chloroplastMembrane] + 0.548569 prot_Q9ZVN2 [chloroplast] -> holo-[acyl-carrier-protein] [chloroplast] + [GL0301] TG(16:0/16:0/16:0) [plastoglobuli]
   Genes: PES1

21. phytyl ester synthase, EC 2.3.1.-
   [FA0706] 16:0-acp [Hexadecanoyl-[acyl-carrier-protein]] [chloroplast] + [GL0201] DG(16:0/16:0) [chloroplastMembrane] + 0.55141 prot_Q9LW26 [chloroplast] -> holo-[acyl-carrier-protein] [chloroplast] + [GL0301] TG(16:0/16:0/16:0) [plastoglobuli]
   Genes: PES2

22. phytyl ester synthase, EC 2.3.1.-
   [FA0705] CoA 16:1(7Z) [cis-hexadec-7-enoyl-CoA] [chloroplastMembrane] + [GL0201] DG(16:0/16:0) [chloroplastMembrane] + 0.548569 prot_Q9ZVN2 [chloroplast] -> Coenzyme A [chloroplast] + [GL0301] TG(16:0_16:0_16:1(7Z)) [plastoglobuli]
   Genes: PES1

23. phytyl ester synthase, EC 2.3.1.-
   [FA0705] CoA 16:1(7Z) [cis-hexadec-7-enoyl-CoA] [chloroplastMembrane] + [GL0201] DG(16:0/16:0) [chloroplastMembrane] + 0.55141 prot_Q9LW26 [chloroplast] -> Coenzyme A [chloroplast] + [GL0301] TG(16:0_16:0_16:1(7Z)) [plastoglobuli]
   Genes: PES2

24. phytyl ester synthase, EC 2.3.1.-
   [FA0705] CoA 16:2(7Z,10Z) [(7Z,10Z)-Hexadecadienoyl-CoA] [chloroplastMembrane] + [GL0201] DG(16:0/16:0) [chloroplastMembrane] + 0.548569 prot_Q9ZVN2 [chloroplast] -> Coenzyme A [chloroplast] + [GL0301] TG(16:0/16:0/16:2(7Z,10Z)) [plastoglobuli]
   Genes: PES1

25. phytyl ester synthase, EC 2.3.1.-
   [FA0705] CoA 16:2(7Z,10Z) [(7Z,10Z)-Hexadecadienoyl-CoA] [chloroplastMembrane] + [GL0201] DG(16:0/16:0) [chloroplastMembrane] + 0.55141 prot_Q9LW26 [chloroplast] -> Coenzyme A [chloroplast] + [GL0301] TG(16:0/16:0/16:2(7Z,10Z)) [plastoglobuli]
   Genes: PES2

26. phytyl ester synthase, EC 2.3.1.-
   [FA0705] CoA 16:3(7Z,10Z,13Z) [(7Z,10Z,13Z)-Hexadecatrienoyl-CoA] [chloroplastMembrane] + [GL0201] DG(16:0/16:0) [chloroplastMembrane] + 0.548569 prot_Q9ZVN2 [chloroplast] -> Coenzyme A [chloroplast] + [GL0301] TG(16:0/16:0/16:3(7Z,10Z,13Z)) [plastoglobuli]
   Genes: PES1

27. phytyl ester synthase, EC 2.3.1.-
   [FA0705] CoA 16:3(7Z,10Z,13Z) [(7Z,10Z,13Z)-Hexadecatrienoyl-CoA] [chloroplastMembrane] + [GL0201] DG(16:0/16:0) [chloroplastMembrane] + 0.55141 prot_Q9LW26 [chloroplast] -> Coenzyme A [chloroplast] + [GL0301] TG(16:0/16:0/16:3(7Z,10Z,13Z)) [plastoglobuli]
   Genes: PES2

28. phytyl ester synthase, EC 2.3.1.-
   [FA0706] 18:0-acp [Stearoyl-(acyl-carrier-protein)] [chloroplast] + [GL0201] DG(16:0/16:0) [chloroplastMembrane] + 0.548569 prot_Q9ZVN2 [chloroplast] -> holo-[acyl-carrier-protein] [chloroplast] + [GL0301] TG(16:0/16:0/18:0) [plastoglobuli]
   Genes: PES1

29. phytyl ester synthase, EC 2.3.1.-
   [FA0706] 18:0-acp [Stearoyl-(acyl-carrier-protein)] [chloroplast] + [GL0201] DG(16:0/16:0) [chloroplastMembrane] + 0.55141 prot_Q9LW26 [chloroplast] -> holo-[acyl-carrier-protein] [chloroplast] + [GL0301] TG(16:0/16:0/18:0) [plastoglobuli]
   Genes: PES2

30. phytyl ester synthase, EC 2.3.1.-
   [FA0706] 18:1(9Z)-acp [Oleoyl-(acyl-carrier-protein)] [chloroplast] + [GL0201] DG(16:0/16:0) [chloroplastMembrane] + 0.548569 prot_Q9ZVN2 [chloroplast] -> holo-[acyl-carrier-protein] [chloroplast] + [GL0301] TG(16:0_16:0_18:1(9Z)) [plastoglobuli]
   Genes: PES1

31. phytyl ester synthase, EC 2.3.1.-
   [FA0706] 18:1(9Z)-acp [Oleoyl-(acyl-carrier-protein)] [chloroplast] + [GL0201] DG(16:0/16:0) [chloroplastMembrane] + 0.55141 prot_Q9LW26 [chloroplast] -> holo-[acyl-carrier-protein] [chloroplast] + [GL0301] TG(16:0_16:0_18:1(9Z)) [plastoglobuli]
   Genes: PES2

32. galactolipid galactosyltransferase, EC 2.4.1.184
   [GL0501] MGDG(16:1(7Z)/16:1(7Z)) [chloroplastMembrane] + [GL0501] MGDG(18:3(9Z,12Z,15Z)/18:3(9Z,12Z,15Z)) [chloroplastMembrane] + 0.033898 prot_Q93Y07 [chloroplast] -> [GL0201] DG(16:1(7Z)/16:1(7Z)) [chloroplastMembrane] + [GL0501] DGDG(18:3(9Z,12Z,15Z)/18:3(9Z,12Z,15Z)) [chloroplastMembrane]
   Genes: SFR2
   KEGG R04472; MetaNetX MNXR148753

33. phytyl ester synthase, EC 2.3.1.-
   [FA0705] CoA 18:2(9Z,12Z) [Linoleoyl-CoA] [chloroplastMembrane] + [GL0201] DG(16:1(7Z)/16:1(7Z)) [chloroplastMembrane] + 0.548569 prot_Q9ZVN2 [chloroplast] -> Coenzyme A [chloroplast] + [GL0301] TG(16:1(7Z)_16:1(7Z)_18:2(9Z,12Z)) [plastoglobuli]
   Genes: PES1

34. phytyl ester synthase, EC 2.3.1.-
   [FA0705] CoA 18:2(9Z,12Z) [Linoleoyl-CoA] [chloroplastMembrane] + [GL0201] DG(16:1(7Z)/16:1(7Z)) [chloroplastMembrane] + 0.55141 prot_Q9LW26 [chloroplast] -> Coenzyme A [chloroplast] + [GL0301] TG(16:1(7Z)_16:1(7Z)_18:2(9Z,12Z)) [plastoglobuli]
   Genes: PES2

35. phytyl ester synthase, EC 2.3.1.-
   [FA0705] CoA 18:3(9Z,12Z,15Z) [Linolenoyl-CoA] [chloroplastMembrane] + [GL0201] DG(16:1(7Z)/16:1(7Z)) [chloroplastMembrane] + 0.548569 prot_Q9ZVN2 [chloroplast] -> Coenzyme A [chloroplast] + [GL0301] TG(16:1(7Z)/16:1(7Z)/18:3(9Z,12Z,15Z)) [plastoglobuli]
   Genes: PES1

36. phytyl ester synthase, EC 2.3.1.-
   [FA0705] CoA 18:3(9Z,12Z,15Z) [Linolenoyl-CoA] [chloroplastMembrane] + [GL0201] DG(16:1(7Z)/16:1(7Z)) [chloroplastMembrane] + 0.55141 prot_Q9LW26 [chloroplast] -> Coenzyme A [chloroplast] + [GL0301] TG(16:1(7Z)/16:1(7Z)/18:3(9Z,12Z,15Z)) [plastoglobuli]
   Genes: PES2

37. phytyl ester synthase, EC 2.3.1.-
   [FA0705] CoA 16:1(7Z) [cis-hexadec-7-enoyl-CoA] [chloroplastMembrane] + [GL0201] DG(16:1(7Z)/16:1(7Z)) [chloroplastMembrane] + 0.548569 prot_Q9ZVN2 [chloroplast] -> Coenzyme A [chloroplast] + [GL0301] TG(16:1(7Z)/16:1(7Z)/16:1(7Z)) [plastoglobuli]
   Genes: PES1

38. phytyl ester synthase, EC 2.3.1.-
   [FA0705] CoA 16:1(7Z) [cis-hexadec-7-enoyl-CoA] [chloroplastMembrane] + [GL0201] DG(16:1(7Z)/16:1(7Z)) [chloroplastMembrane] + 0.55141 prot_Q9LW26 [chloroplast] -> Coenzyme A [chloroplast] + [GL0301] TG(16:1(7Z)/16:1(7Z)/16:1(7Z)) [plastoglobuli]
   Genes: PES2

39. phytyl ester synthase, EC 2.3.1.-
   [FA0706] 16:0-acp [Hexadecanoyl-[acyl-carrier-protein]] [chloroplast] + [GL0201] DG(16:1(7Z)/16:1(7Z)) [chloroplastMembrane] + 0.548569 prot_Q9ZVN2 [chloroplast] -> holo-[acyl-carrier-protein] [chloroplast] + [GL0301] TG(16:0_16:1(7Z)_16:1(7Z)) [plastoglobuli]
   Genes: PES1

40. phytyl ester synthase, EC 2.3.1.-
   [FA0706] 16:0-acp [Hexadecanoyl-[acyl-carrier-protein]] [chloroplast] + [GL0201] DG(16:1(7Z)/16:1(7Z)) [chloroplastMembrane] + 0.55141 prot_Q9LW26 [chloroplast] -> holo-[acyl-carrier-protein] [chloroplast] + [GL0301] TG(16:0_16:1(7Z)_16:1(7Z)) [plastoglobuli]
   Genes: PES2

41. phytyl ester synthase, EC 2.3.1.-
   [FA0705] CoA 16:2(7Z,10Z) [(7Z,10Z)-Hexadecadienoyl-CoA] [chloroplastMembrane] + [GL0201] DG(16:1(7Z)/16:1(7Z)) [chloroplastMembrane] + 0.548569 prot_Q9ZVN2 [chloroplast] -> Coenzyme A [chloroplast] + [GL0301] TG(16:1(7Z)_16:1(7Z)_16:2(7Z,10Z)) [plastoglobuli]
   Genes: PES1

42. phytyl ester synthase, EC 2.3.1.-
   [FA0705] CoA 16:2(7Z,10Z) [(7Z,10Z)-Hexadecadienoyl-CoA] [chloroplastMembrane] + [GL0201] DG(16:1(7Z)/16:1(7Z)) [chloroplastMembrane] + 0.55141 prot_Q9LW26 [chloroplast] -> Coenzyme A [chloroplast] + [GL0301] TG(16:1(7Z)_16:1(7Z)_16:2(7Z,10Z)) [plastoglobuli]
   Genes: PES2

43. phytyl ester synthase, EC 2.3.1.-
   [FA0705] CoA 16:3(7Z,10Z,13Z) [(7Z,10Z,13Z)-Hexadecatrienoyl-CoA] [chloroplastMembrane] + [GL0201] DG(16:1(7Z)/16:1(7Z)) [chloroplastMembrane] + 0.548569 prot_Q9ZVN2 [chloroplast] -> Coenzyme A [chloroplast] + [GL0301] TG(16:1(7Z)/16:1(7Z)/16:3(7Z,10Z,13Z)) [plastoglobuli]
   Genes: PES1

44. phytyl ester synthase, EC 2.3.1.-
   [FA0705] CoA 16:3(7Z,10Z,13Z) [(7Z,10Z,13Z)-Hexadecatrienoyl-CoA] [chloroplastMembrane] + [GL0201] DG(16:1(7Z)/16:1(7Z)) [chloroplastMembrane] + 0.55141 prot_Q9LW26 [chloroplast] -> Coenzyme A [chloroplast] + [GL0301] TG(16:1(7Z)/16:1(7Z)/16:3(7Z,10Z,13Z)) [plastoglobuli]
   Genes: PES2

45. phytyl ester synthase, EC 2.3.1.-
   [FA0706] 18:0-acp [Stearoyl-(acyl-carrier-protein)] [chloroplast] + [GL0201] DG(16:1(7Z)/16:1(7Z)) [chloroplastMembrane] + 0.548569 prot_Q9ZVN2 [chloroplast] -> holo-[acyl-carrier-protein] [chloroplast] + [GL0301] TG(16:1(7Z)/16:1(7Z)/18:0) [plastoglobuli]
   Genes: PES1

46. phytyl ester synthase, EC 2.3.1.-
   [FA0706] 18:0-acp [Stearoyl-(acyl-carrier-protein)] [chloroplast] + [GL0201] DG(16:1(7Z)/16:1(7Z)) [chloroplastMembrane] + 0.55141 prot_Q9LW26 [chloroplast] -> holo-[acyl-carrier-protein] [chloroplast] + [GL0301] TG(16:1(7Z)/16:1(7Z)/18:0) [plastoglobuli]
   Genes: PES2

47. phytyl ester synthase, EC 2.3.1.-
   [FA0706] 18:1(9Z)-acp [Oleoyl-(acyl-carrier-protein)] [chloroplast] + [GL0201] DG(16:1(7Z)/16:1(7Z)) [chloroplastMembrane] + 0.548569 prot_Q9ZVN2 [chloroplast] -> holo-[acyl-carrier-protein] [chloroplast] + [GL0301] TG(16:1(7Z)_16:1(7Z)_18:1(9Z)) [plastoglobuli]
   Genes: PES1

48. phytyl ester synthase, EC 2.3.1.-
   [FA0706] 18:1(9Z)-acp [Oleoyl-(acyl-carrier-protein)] [chloroplast] + [GL0201] DG(16:1(7Z)/16:1(7Z)) [chloroplastMembrane] + 0.55141 prot_Q9LW26 [chloroplast] -> holo-[acyl-carrier-protein] [chloroplast] + [GL0301] TG(16:1(7Z)_16:1(7Z)_18:1(9Z)) [plastoglobuli]
   Genes: PES2

49. galactolipid galactosyltransferase, EC 2.4.1.184
   [GL0501] MGDG(16:1(7Z)/16:1(7Z)) [chloroplastMembrane] + [GL0501] MGDG(18:3(9Z,12Z,15Z)/16:2(7Z,10Z)), prokaryotic [chloroplastMembrane] + 0.033898 prot_Q93Y07 [chloroplast] -> [GL0201] DG(16:1(7Z)/16:1(7Z)) [chloroplastMembrane] + [GL0501] DGDG(18:3(9Z,12Z,15Z)/16:2(7Z,10Z)), prokaryotic [chloroplastMembrane]
   Genes: SFR2
   KEGG R04472; MetaNetX MNXR148753

50. galactolipid galactosyltransferase, EC 2.4.1.184
   [GL0501] MGDG(16:1(7Z)/16:1(7Z)) [chloroplastMembrane] + [GL0501] MGDG(18:3(9Z,12Z,15Z)/16:3(7Z,10Z,13Z)), prokaryotic [chloroplastMembrane] + 0.033898 prot_Q93Y07 [chloroplast] -> [GL0201] DG(16:1(7Z)/16:1(7Z)) [chloroplastMembrane] + [GL0501] DGDG(18:3(9Z,12Z,15Z)/16:3(7Z,10Z,13Z)), prokaryotic [chloroplastMembrane]
   Genes: SFR2
   KEGG R04472; MetaNetX MNXR148753

51. galactolipid galactosyltransferase, EC 2.4.1.184
   [GL0501] MGDG(16:1(7Z)/16:1(7Z)) [chloroplastMembrane] + [GL0501] MGDG(18:2(9Z,12Z)_18:3(9Z,12Z,15Z)) [chloroplastMembrane] + 0.033898 prot_Q93Y07 [chloroplast] -> [GL0201] DG(18:2(9Z,12Z)_18:3(9Z,12Z,15Z)) [chloroplastMembrane] + [GL0501] DGDG(16:1(7Z)/16:1(7Z)) [chloroplastMembrane]
   Genes: SFR2
   KEGG R04472; MetaNetX MNXR148753

52. phytyl ester synthase, EC 2.3.1.-
   [FA0706] 18:1(9Z)-acp [Oleoyl-(acyl-carrier-protein)] [chloroplast] + [GL0201] DG(18:2(9Z,12Z)_18:3(9Z,12Z,15Z)) [chloroplastMembrane] + 0.548569 prot_Q9ZVN2 [chloroplast] -> holo-[acyl-carrier-protein] [chloroplast] + [GL0301] TG(18:1(9Z)_18:2(9Z,12Z)_18:3(9Z,12Z,15Z)) [plastoglobuli]
   Genes: PES1

53. phytyl ester synthase, EC 2.3.1.-
   [FA0706] 18:1(9Z)-acp [Oleoyl-(acyl-carrier-protein)] [chloroplast] + [GL0201] DG(18:2(9Z,12Z)_18:3(9Z,12Z,15Z)) [chloroplastMembrane] + 0.55141 prot_Q9LW26 [chloroplast] -> holo-[acyl-carrier-protein] [chloroplast] + [GL0301] TG(18:1(9Z)_18:2(9Z,12Z)_18:3(9Z,12Z,15Z)) [plastoglobuli]
   Genes: PES2

54. phytyl ester synthase, EC 2.3.1.-
   [FA0705] CoA 18:2(9Z,12Z) [Linoleoyl-CoA] [chloroplastMembrane] + [GL0201] DG(18:2(9Z,12Z)_18:3(9Z,12Z,15Z)) [chloroplastMembrane] + 0.548569 prot_Q9ZVN2 [chloroplast] -> Coenzyme A [chloroplast] + [GL0301] TG(18:2(9Z,12Z)_18:2(9Z,12Z)_18:3(9Z,12Z,15Z)) [plastoglobuli]
   Genes: PES1

55. phytyl ester synthase, EC 2.3.1.-
   [FA0705] CoA 18:2(9Z,12Z) [Linoleoyl-CoA] [chloroplastMembrane] + [GL0201] DG(18:2(9Z,12Z)_18:3(9Z,12Z,15Z)) [chloroplastMembrane] + 0.55141 prot_Q9LW26 [chloroplast] -> Coenzyme A [chloroplast] + [GL0301] TG(18:2(9Z,12Z)_18:2(9Z,12Z)_18:3(9Z,12Z,15Z)) [plastoglobuli]
   Genes: PES2

56. phytyl ester synthase, EC 2.3.1.-
   [FA0705] CoA 18:3(9Z,12Z,15Z) [Linolenoyl-CoA] [chloroplastMembrane] + [GL0201] DG(18:2(9Z,12Z)_18:3(9Z,12Z,15Z)) [chloroplastMembrane] + 0.548569 prot_Q9ZVN2 [chloroplast] -> Coenzyme A [chloroplast] + [GL0301] TG(18:2(9Z,12Z)_18:3(9Z,12Z,15Z)_18:3(9Z,12Z,15Z)) [plastoglobuli]
   Genes: PES1

57. phytyl ester synthase, EC 2.3.1.-
   [FA0705] CoA 18:3(9Z,12Z,15Z) [Linolenoyl-CoA] [chloroplastMembrane] + [GL0201] DG(18:2(9Z,12Z)_18:3(9Z,12Z,15Z)) [chloroplastMembrane] + 0.55141 prot_Q9LW26 [chloroplast] -> Coenzyme A [chloroplast] + [GL0301] TG(18:2(9Z,12Z)_18:3(9Z,12Z,15Z)_18:3(9Z,12Z,15Z)) [plastoglobuli]
   Genes: PES2

58. phytyl ester synthase, EC 2.3.1.-
   [FA0706] 16:0-acp [Hexadecanoyl-[acyl-carrier-protein]] [chloroplast] + [GL0201] DG(18:2(9Z,12Z)_18:3(9Z,12Z,15Z)) [chloroplastMembrane] + 0.548569 prot_Q9ZVN2 [chloroplast] -> holo-[acyl-carrier-protein] [chloroplast] + [GL0301] TG(16:0_18:2(9Z,12Z)_18:3(9Z,12Z,15Z)) [plastoglobuli]
   Genes: PES1

59. phytyl ester synthase, EC 2.3.1.-
   [FA0706] 16:0-acp [Hexadecanoyl-[acyl-carrier-protein]] [chloroplast] + [GL0201] DG(18:2(9Z,12Z)_18:3(9Z,12Z,15Z)) [chloroplastMembrane] + 0.55141 prot_Q9LW26 [chloroplast] -> holo-[acyl-carrier-protein] [chloroplast] + [GL0301] TG(16:0_18:2(9Z,12Z)_18:3(9Z,12Z,15Z)) [plastoglobuli]
   Genes: PES2

60. phytyl ester synthase, EC 2.3.1.-
   [FA0705] CoA 16:1(7Z) [cis-hexadec-7-enoyl-CoA] [chloroplastMembrane] + [GL0201] DG(18:2(9Z,12Z)_18:3(9Z,12Z,15Z)) [chloroplastMembrane] + 0.548569 prot_Q9ZVN2 [chloroplast] -> Coenzyme A [chloroplast] + [GL0301] TG(16:1(7Z)_18:2(9Z,12Z)_18:3(9Z,12Z,15Z)) [plastoglobuli]
   Genes: PES1

61. phytyl ester synthase, EC 2.3.1.-
   [FA0705] CoA 16:1(7Z) [cis-hexadec-7-enoyl-CoA] [chloroplastMembrane] + [GL0201] DG(18:2(9Z,12Z)_18:3(9Z,12Z,15Z)) [chloroplastMembrane] + 0.55141 prot_Q9LW26 [chloroplast] -> Coenzyme A [chloroplast] + [GL0301] TG(16:1(7Z)_18:2(9Z,12Z)_18:3(9Z,12Z,15Z)) [plastoglobuli]
   Genes: PES2

62. phytyl ester synthase, EC 2.3.1.-
   [FA0705] CoA 16:2(7Z,10Z) [(7Z,10Z)-Hexadecadienoyl-CoA] [chloroplastMembrane] + [GL0201] DG(18:2(9Z,12Z)_18:3(9Z,12Z,15Z)) [chloroplastMembrane] + 0.548569 prot_Q9ZVN2 [chloroplast] -> Coenzyme A [chloroplast] + [GL0301] TG(16:2(7Z,10Z)_18:2(9Z,12Z)_18:3(9Z,12Z,15Z)) [plastoglobuli]
   Genes: PES1

63. phytyl ester synthase, EC 2.3.1.-
   [FA0705] CoA 16:2(7Z,10Z) [(7Z,10Z)-Hexadecadienoyl-CoA] [chloroplastMembrane] + [GL0201] DG(18:2(9Z,12Z)_18:3(9Z,12Z,15Z)) [chloroplastMembrane] + 0.55141 prot_Q9LW26 [chloroplast] -> Coenzyme A [chloroplast] + [GL0301] TG(16:2(7Z,10Z)_18:2(9Z,12Z)_18:3(9Z,12Z,15Z)) [plastoglobuli]
   Genes: PES2

64. phytyl ester synthase, EC 2.3.1.-
   [FA0705] CoA 16:3(7Z,10Z,13Z) [(7Z,10Z,13Z)-Hexadecatrienoyl-CoA] [chloroplastMembrane] + [GL0201] DG(18:2(9Z,12Z)_18:3(9Z,12Z,15Z)) [chloroplastMembrane] + 0.548569 prot_Q9ZVN2 [chloroplast] -> Coenzyme A [chloroplast] + [GL0301] TG(16:3(7Z,10Z,13Z)_18:2(9Z,12Z)_18:3(9Z,12Z,15Z)) [plastoglobuli]
   Genes: PES1

65. phytyl ester synthase, EC 2.3.1.-
   [FA0705] CoA 16:3(7Z,10Z,13Z) [(7Z,10Z,13Z)-Hexadecatrienoyl-CoA] [chloroplastMembrane] + [GL0201] DG(18:2(9Z,12Z)_18:3(9Z,12Z,15Z)) [chloroplastMembrane] + 0.55141 prot_Q9LW26 [chloroplast] -> Coenzyme A [chloroplast] + [GL0301] TG(16:3(7Z,10Z,13Z)_18:2(9Z,12Z)_18:3(9Z,12Z,15Z)) [plastoglobuli]
   Genes: PES2

66. phytyl ester synthase, EC 2.3.1.-
   [FA0706] 18:0-acp [Stearoyl-(acyl-carrier-protein)] [chloroplast] + [GL0201] DG(18:2(9Z,12Z)_18:3(9Z,12Z,15Z)) [chloroplastMembrane] + 0.548569 prot_Q9ZVN2 [chloroplast] -> holo-[acyl-carrier-protein] [chloroplast] + [GL0301] TG(18:2(9Z,12Z)/18:3(9Z,12Z,15Z)/18:0) [plastoglobuli]
   Genes: PES1

67. phytyl ester synthase, EC 2.3.1.-
   [FA0706] 18:0-acp [Stearoyl-(acyl-carrier-protein)] [chloroplast] + [GL0201] DG(18:2(9Z,12Z)_18:3(9Z,12Z,15Z)) [chloroplastMembrane] + 0.55141 prot_Q9LW26 [chloroplast] -> holo-[acyl-carrier-protein] [chloroplast] + [GL0301] TG(18:2(9Z,12Z)/18:3(9Z,12Z,15Z)/18:0) [plastoglobuli]
   Genes: PES2

68. galactolipid galactosyltransferase, EC 2.4.1.184
   [GL0501] MGDG(16:1(7Z)/16:1(7Z)) [chloroplastMembrane] + [GL0501] MGDG(18:3(9Z,12Z,15Z)/18:3(9Z,12Z,15Z)) [chloroplastMembrane] + 0.033898 prot_Q93Y07 [chloroplast] -> [GL0201] DG(18:3(9Z,12Z,15Z)/18:3(9Z,12Z,15Z)) [chloroplastMembrane] + [GL0501] DGDG(16:1(7Z)/16:1(7Z)) [chloroplastMembrane]
   Genes: SFR2
   KEGG R04472; MetaNetX MNXR148753

69. phytyl ester synthase, EC 2.3.1.-
   [FA0706] 18:1(9Z)-acp [Oleoyl-(acyl-carrier-protein)] [chloroplast] + [GL0201] DG(18:3(9Z,12Z,15Z)/18:3(9Z,12Z,15Z)) [chloroplastMembrane] + 0.548569 prot_Q9ZVN2 [chloroplast] -> holo-[acyl-carrier-protein] [chloroplast] + [GL0301] TG(18:3(9Z,12Z,15Z)/18:3(9Z,12Z,15Z)/18:1(9Z)) [plastoglobuli]
   Genes: PES1

70. phytyl ester synthase, EC 2.3.1.-
   [FA0706] 18:1(9Z)-acp [Oleoyl-(acyl-carrier-protein)] [chloroplast] + [GL0201] DG(18:3(9Z,12Z,15Z)/18:3(9Z,12Z,15Z)) [chloroplastMembrane] + 0.55141 prot_Q9LW26 [chloroplast] -> holo-[acyl-carrier-protein] [chloroplast] + [GL0301] TG(18:3(9Z,12Z,15Z)/18:3(9Z,12Z,15Z)/18:1(9Z)) [plastoglobuli]
   Genes: PES2

71. phytyl ester synthase, EC 2.3.1.-
   [FA0705] CoA 18:2(9Z,12Z) [Linoleoyl-CoA] [chloroplastMembrane] + [GL0201] DG(18:3(9Z,12Z,15Z)/18:3(9Z,12Z,15Z)) [chloroplastMembrane] + 0.548569 prot_Q9ZVN2 [chloroplast] -> Coenzyme A [chloroplast] + [GL0301] TG(18:2(9Z,12Z)_18:3(9Z,12Z,15Z)_18:3(9Z,12Z,15Z)) [plastoglobuli]
   Genes: PES1

72. phytyl ester synthase, EC 2.3.1.-
   [FA0705] CoA 18:2(9Z,12Z) [Linoleoyl-CoA] [chloroplastMembrane] + [GL0201] DG(18:3(9Z,12Z,15Z)/18:3(9Z,12Z,15Z)) [chloroplastMembrane] + 0.55141 prot_Q9LW26 [chloroplast] -> Coenzyme A [chloroplast] + [GL0301] TG(18:2(9Z,12Z)_18:3(9Z,12Z,15Z)_18:3(9Z,12Z,15Z)) [plastoglobuli]
   Genes: PES2

73. phytyl ester synthase, EC 2.3.1.-
   [FA0705] CoA 18:3(9Z,12Z,15Z) [Linolenoyl-CoA] [chloroplastMembrane] + [GL0201] DG(18:3(9Z,12Z,15Z)/18:3(9Z,12Z,15Z)) [chloroplastMembrane] + 0.548569 prot_Q9ZVN2 [chloroplast] -> Coenzyme A [chloroplast] + [GL0301] TG(18:3(9Z,12Z,15Z)/18:3(9Z,12Z,15Z)/18:3(9Z,12Z,15Z)) [plastoglobuli]
   Genes: PES1

74. phytyl ester synthase, EC 2.3.1.-
   [FA0705] CoA 18:3(9Z,12Z,15Z) [Linolenoyl-CoA] [chloroplastMembrane] + [GL0201] DG(18:3(9Z,12Z,15Z)/18:3(9Z,12Z,15Z)) [chloroplastMembrane] + 0.55141 prot_Q9LW26 [chloroplast] -> Coenzyme A [chloroplast] + [GL0301] TG(18:3(9Z,12Z,15Z)/18:3(9Z,12Z,15Z)/18:3(9Z,12Z,15Z)) [plastoglobuli]
   Genes: PES2

75. phytyl ester synthase, EC 2.3.1.-
   [FA0706] 16:0-acp [Hexadecanoyl-[acyl-carrier-protein]] [chloroplast] + [GL0201] DG(18:3(9Z,12Z,15Z)/18:3(9Z,12Z,15Z)) [chloroplastMembrane] + 0.548569 prot_Q9ZVN2 [chloroplast] -> holo-[acyl-carrier-protein] [chloroplast] + [GL0301] TG(16:0_18:3(9Z,12Z,15Z)_18:3(9Z,12Z,15Z)) [plastoglobuli]
   Genes: PES1

76. phytyl ester synthase, EC 2.3.1.-
   [FA0706] 16:0-acp [Hexadecanoyl-[acyl-carrier-protein]] [chloroplast] + [GL0201] DG(18:3(9Z,12Z,15Z)/18:3(9Z,12Z,15Z)) [chloroplastMembrane] + 0.55141 prot_Q9LW26 [chloroplast] -> holo-[acyl-carrier-protein] [chloroplast] + [GL0301] TG(16:0_18:3(9Z,12Z,15Z)_18:3(9Z,12Z,15Z)) [plastoglobuli]
   Genes: PES2

77. phytyl ester synthase, EC 2.3.1.-
   [FA0705] CoA 16:1(7Z) [cis-hexadec-7-enoyl-CoA] [chloroplastMembrane] + [GL0201] DG(18:3(9Z,12Z,15Z)/18:3(9Z,12Z,15Z)) [chloroplastMembrane] + 0.548569 prot_Q9ZVN2 [chloroplast] -> Coenzyme A [chloroplast] + [GL0301] TG(18:3(9Z,12Z,15Z)/18:3(9Z,12Z,15Z)/16:1(7Z)) [plastoglobuli]
   Genes: PES1

78. phytyl ester synthase, EC 2.3.1.-
   [FA0705] CoA 16:1(7Z) [cis-hexadec-7-enoyl-CoA] [chloroplastMembrane] + [GL0201] DG(18:3(9Z,12Z,15Z)/18:3(9Z,12Z,15Z)) [chloroplastMembrane] + 0.55141 prot_Q9LW26 [chloroplast] -> Coenzyme A [chloroplast] + [GL0301] TG(18:3(9Z,12Z,15Z)/18:3(9Z,12Z,15Z)/16:1(7Z)) [plastoglobuli]
   Genes: PES2

79. phytyl ester synthase, EC 2.3.1.-
   [FA0705] CoA 16:2(7Z,10Z) [(7Z,10Z)-Hexadecadienoyl-CoA] [chloroplastMembrane] + [GL0201] DG(18:3(9Z,12Z,15Z)/18:3(9Z,12Z,15Z)) [chloroplastMembrane] + 0.548569 prot_Q9ZVN2 [chloroplast] -> Coenzyme A [chloroplast] + [GL0301] TG(16:2(7Z,10Z)_18:3(9Z,12Z,15Z)_18:3(9Z,12Z,15Z)) [plastoglobuli]
   Genes: PES1

80. phytyl ester synthase, EC 2.3.1.-
   [FA0705] CoA 16:2(7Z,10Z) [(7Z,10Z)-Hexadecadienoyl-CoA] [chloroplastMembrane] + [GL0201] DG(18:3(9Z,12Z,15Z)/18:3(9Z,12Z,15Z)) [chloroplastMembrane] + 0.55141 prot_Q9LW26 [chloroplast] -> Coenzyme A [chloroplast] + [GL0301] TG(16:2(7Z,10Z)_18:3(9Z,12Z,15Z)_18:3(9Z,12Z,15Z)) [plastoglobuli]
   Genes: PES2

81. phytyl ester synthase, EC 2.3.1.-
   [FA0705] CoA 16:3(7Z,10Z,13Z) [(7Z,10Z,13Z)-Hexadecatrienoyl-CoA] [chloroplastMembrane] + [GL0201] DG(18:3(9Z,12Z,15Z)/18:3(9Z,12Z,15Z)) [chloroplastMembrane] + 0.548569 prot_Q9ZVN2 [chloroplast] -> Coenzyme A [chloroplast] + [GL0301] TG(16:3(7Z,10Z,13Z)_18:3(9Z,12Z,15Z)_18:3(9Z,12Z,15Z)) [plastoglobuli]
   Genes: PES1

82. phytyl ester synthase, EC 2.3.1.-
   [FA0705] CoA 16:3(7Z,10Z,13Z) [(7Z,10Z,13Z)-Hexadecatrienoyl-CoA] [chloroplastMembrane] + [GL0201] DG(18:3(9Z,12Z,15Z)/18:3(9Z,12Z,15Z)) [chloroplastMembrane] + 0.55141 prot_Q9LW26 [chloroplast] -> Coenzyme A [chloroplast] + [GL0301] TG(16:3(7Z,10Z,13Z)_18:3(9Z,12Z,15Z)_18:3(9Z,12Z,15Z)) [plastoglobuli]
   Genes: PES2

83. phytyl ester synthase, EC 2.3.1.-
   [FA0706] 18:0-acp [Stearoyl-(acyl-carrier-protein)] [chloroplast] + [GL0201] DG(18:3(9Z,12Z,15Z)/18:3(9Z,12Z,15Z)) [chloroplastMembrane] + 0.548569 prot_Q9ZVN2 [chloroplast] -> holo-[acyl-carrier-protein] [chloroplast] + [GL0301] TG(18:3(9Z,12Z,15Z)/18:3(9Z,12Z,15Z)/18:0) [plastoglobuli]
   Genes: PES1

84. phytyl ester synthase, EC 2.3.1.-
   [FA0706] 18:0-acp [Stearoyl-(acyl-carrier-protein)] [chloroplast] + [GL0201] DG(18:3(9Z,12Z,15Z)/18:3(9Z,12Z,15Z)) [chloroplastMembrane] + 0.55141 prot_Q9LW26 [chloroplast] -> holo-[acyl-carrier-protein] [chloroplast] + [GL0301] TG(18:3(9Z,12Z,15Z)/18:3(9Z,12Z,15Z)/18:0) [plastoglobuli]
   Genes: PES2

85. galactolipid galactosyltransferase, EC 2.4.1.184
   [GL0501] MGDG(16:1(7Z)/16:2(7Z,10Z)) [chloroplastMembrane] + [GL0501] MGDG(18:2(9Z,12Z)_18:3(9Z,12Z,15Z)) [chloroplastMembrane] + 0.033898 prot_Q93Y07 [chloroplast] -> [GL0201] DG(16:1(7Z)_16:2(7Z,10Z)) [chloroplastMembrane] + [GL0501] DGDG(18:2(9Z,12Z)_18:3(9Z,12Z,15Z)) [chloroplastMembrane]
   Genes: SFR2
   KEGG R04472; MetaNetX MNXR148753

86. phytyl ester synthase, EC 2.3.1.-
   [FA0705] CoA 18:2(9Z,12Z) [Linoleoyl-CoA] [chloroplastMembrane] + [GL0201] DG(16:1(7Z)_16:2(7Z,10Z)) [chloroplastMembrane] + 0.548569 prot_Q9ZVN2 [chloroplast] -> Coenzyme A [chloroplast] + [GL0301] TG(16:1(7Z)_16:2(7Z,10Z)_18:2(9Z,12Z)) [plastoglobuli]
   Genes: PES1

87. phytyl ester synthase, EC 2.3.1.-
   [FA0705] CoA 18:2(9Z,12Z) [Linoleoyl-CoA] [chloroplastMembrane] + [GL0201] DG(16:1(7Z)_16:2(7Z,10Z)) [chloroplastMembrane] + 0.55141 prot_Q9LW26 [chloroplast] -> Coenzyme A [chloroplast] + [GL0301] TG(16:1(7Z)_16:2(7Z,10Z)_18:2(9Z,12Z)) [plastoglobuli]
   Genes: PES2

88. phytyl ester synthase, EC 2.3.1.-
   [FA0705] CoA 18:3(9Z,12Z,15Z) [Linolenoyl-CoA] [chloroplastMembrane] + [GL0201] DG(16:1(7Z)_16:2(7Z,10Z)) [chloroplastMembrane] + 0.548569 prot_Q9ZVN2 [chloroplast] -> Coenzyme A [chloroplast] + [GL0301] TG(16:1(7Z)_16:2(7Z,10Z)_18:3(9Z,12Z,15Z)) [plastoglobuli]
   Genes: PES1

89. phytyl ester synthase, EC 2.3.1.-
   [FA0705] CoA 18:3(9Z,12Z,15Z) [Linolenoyl-CoA] [chloroplastMembrane] + [GL0201] DG(16:1(7Z)_16:2(7Z,10Z)) [chloroplastMembrane] + 0.55141 prot_Q9LW26 [chloroplast] -> Coenzyme A [chloroplast] + [GL0301] TG(16:1(7Z)_16:2(7Z,10Z)_18:3(9Z,12Z,15Z)) [plastoglobuli]
   Genes: PES2

90. phytyl ester synthase, EC 2.3.1.-
   [FA0705] CoA 16:1(7Z) [cis-hexadec-7-enoyl-CoA] [chloroplastMembrane] + [GL0201] DG(16:1(7Z)_16:2(7Z,10Z)) [chloroplastMembrane] + 0.548569 prot_Q9ZVN2 [chloroplast] -> Coenzyme A [chloroplast] + [GL0301] TG(16:1(7Z)_16:1(7Z)_16:2(7Z,10Z)) [plastoglobuli]
   Genes: PES1

91. phytyl ester synthase, EC 2.3.1.-
   [FA0705] CoA 16:1(7Z) [cis-hexadec-7-enoyl-CoA] [chloroplastMembrane] + [GL0201] DG(16:1(7Z)_16:2(7Z,10Z)) [chloroplastMembrane] + 0.55141 prot_Q9LW26 [chloroplast] -> Coenzyme A [chloroplast] + [GL0301] TG(16:1(7Z)_16:1(7Z)_16:2(7Z,10Z)) [plastoglobuli]
   Genes: PES2

92. phytyl ester synthase, EC 2.3.1.-
   [FA0705] CoA 16:2(7Z,10Z) [(7Z,10Z)-Hexadecadienoyl-CoA] [chloroplastMembrane] + [GL0201] DG(16:1(7Z)_16:2(7Z,10Z)) [chloroplastMembrane] + 0.548569 prot_Q9ZVN2 [chloroplast] -> Coenzyme A [chloroplast] + [GL0301] TG(16:1(7Z)_16:2(7Z,10Z)_16:2(7Z,10Z)) [plastoglobuli]
   Genes: PES1

93. phytyl ester synthase, EC 2.3.1.-
   [FA0705] CoA 16:2(7Z,10Z) [(7Z,10Z)-Hexadecadienoyl-CoA] [chloroplastMembrane] + [GL0201] DG(16:1(7Z)_16:2(7Z,10Z)) [chloroplastMembrane] + 0.55141 prot_Q9LW26 [chloroplast] -> Coenzyme A [chloroplast] + [GL0301] TG(16:1(7Z)_16:2(7Z,10Z)_16:2(7Z,10Z)) [plastoglobuli]
   Genes: PES2

94. phytyl ester synthase, EC 2.3.1.-
   [FA0706] 16:0-acp [Hexadecanoyl-[acyl-carrier-protein]] [chloroplast] + [GL0201] DG(16:1(7Z)_16:2(7Z,10Z)) [chloroplastMembrane] + 0.548569 prot_Q9ZVN2 [chloroplast] -> holo-[acyl-carrier-protein] [chloroplast] + [GL0301] TG(16:0_16:1(7Z)_16:2(7Z,10Z)) [plastoglobuli]
   Genes: PES1

95. phytyl ester synthase, EC 2.3.1.-
   [FA0706] 16:0-acp [Hexadecanoyl-[acyl-carrier-protein]] [chloroplast] + [GL0201] DG(16:1(7Z)_16:2(7Z,10Z)) [chloroplastMembrane] + 0.55141 prot_Q9LW26 [chloroplast] -> holo-[acyl-carrier-protein] [chloroplast] + [GL0301] TG(16:0_16:1(7Z)_16:2(7Z,10Z)) [plastoglobuli]
   Genes: PES2

96. phytyl ester synthase, EC 2.3.1.-
   [FA0705] CoA 16:3(7Z,10Z,13Z) [(7Z,10Z,13Z)-Hexadecatrienoyl-CoA] [chloroplastMembrane] + [GL0201] DG(16:1(7Z)_16:2(7Z,10Z)) [chloroplastMembrane] + 0.548569 prot_Q9ZVN2 [chloroplast] -> Coenzyme A [chloroplast] + [GL0301] TG(16:1(7Z)_16:2(7Z,10Z)_16:3(7Z,10Z,13Z)) [plastoglobuli]
   Genes: PES1

97. phytyl ester synthase, EC 2.3.1.-
   [FA0705] CoA 16:3(7Z,10Z,13Z) [(7Z,10Z,13Z)-Hexadecatrienoyl-CoA] [chloroplastMembrane] + [GL0201] DG(16:1(7Z)_16:2(7Z,10Z)) [chloroplastMembrane] + 0.55141 prot_Q9LW26 [chloroplast] -> Coenzyme A [chloroplast] + [GL0301] TG(16:1(7Z)_16:2(7Z,10Z)_16:3(7Z,10Z,13Z)) [plastoglobuli]
   Genes: PES2

98. phytyl ester synthase, EC 2.3.1.-
   [FA0706] 18:0-acp [Stearoyl-(acyl-carrier-protein)] [chloroplast] + [GL0201] DG(16:1(7Z)_16:2(7Z,10Z)) [chloroplastMembrane] + 0.548569 prot_Q9ZVN2 [chloroplast] -> holo-[acyl-carrier-protein] [chloroplast] + [GL0301] TG(16:1(7Z)/16:2(7Z,10Z)/18:0) [plastoglobuli]
   Genes: PES1

99. phytyl ester synthase, EC 2.3.1.-
   [FA0706] 18:0-acp [Stearoyl-(acyl-carrier-protein)] [chloroplast] + [GL0201] DG(16:1(7Z)_16:2(7Z,10Z)) [chloroplastMembrane] + 0.55141 prot_Q9LW26 [chloroplast] -> holo-[acyl-carrier-protein] [chloroplast] + [GL0301] TG(16:1(7Z)/16:2(7Z,10Z)/18:0) [plastoglobuli]
   Genes: PES2

100. phytyl ester synthase, EC 2.3.1.-
   [FA0706] 18:1(9Z)-acp [Oleoyl-(acyl-carrier-protein)] [chloroplast] + [GL0201] DG(16:1(7Z)_16:2(7Z,10Z)) [chloroplastMembrane] + 0.548569 prot_Q9ZVN2 [chloroplast] -> holo-[acyl-carrier-protein] [chloroplast] + [GL0301] TG(16:1(7Z)_16:2(7Z,10Z)_18:1(9Z)) [plastoglobuli]
   Genes: PES1

101. phytyl ester synthase, EC 2.3.1.-
   [FA0706] 18:1(9Z)-acp [Oleoyl-(acyl-carrier-protein)] [chloroplast] + [GL0201] DG(16:1(7Z)_16:2(7Z,10Z)) [chloroplastMembrane] + 0.55141 prot_Q9LW26 [chloroplast] -> holo-[acyl-carrier-protein] [chloroplast] + [GL0301] TG(16:1(7Z)_16:2(7Z,10Z)_18:1(9Z)) [plastoglobuli]
   Genes: PES2

102. galactolipid galactosyltransferase, EC 2.4.1.184
   [GL0501] MGDG(16:1(7Z)/16:2(7Z,10Z)) [chloroplastMembrane] + [GL0501] MGDG(18:3(9Z,12Z,15Z)/18:3(9Z,12Z,15Z)) [chloroplastMembrane] + 0.033898 prot_Q93Y07 [chloroplast] -> [GL0201] DG(16:1(7Z)_16:2(7Z,10Z)) [chloroplastMembrane] + [GL0501] DGDG(18:3(9Z,12Z,15Z)/18:3(9Z,12Z,15Z)) [chloroplastMembrane]
   Genes: SFR2
   KEGG R04472; MetaNetX MNXR148753

103. galactolipid galactosyltransferase, EC 2.4.1.184
   [GL0501] MGDG(16:1(7Z)/16:2(7Z,10Z)) [chloroplastMembrane] + [GL0501] MGDG(18:3(9Z,12Z,15Z)/16:2(7Z,10Z)), prokaryotic [chloroplastMembrane] + 0.033898 prot_Q93Y07 [chloroplast] -> [GL0201] DG(16:1(7Z)_16:2(7Z,10Z)) [chloroplastMembrane] + [GL0501] DGDG(18:3(9Z,12Z,15Z)/16:2(7Z,10Z)), prokaryotic [chloroplastMembrane]
   Genes: SFR2
   KEGG R04472; MetaNetX MNXR148753

104. galactolipid galactosyltransferase, EC 2.4.1.184
   [GL0501] MGDG(16:1(7Z)/16:2(7Z,10Z)) [chloroplastMembrane] + [GL0501] MGDG(18:3(9Z,12Z,15Z)/16:3(7Z,10Z,13Z)), prokaryotic [chloroplastMembrane] + 0.033898 prot_Q93Y07 [chloroplast] -> [GL0201] DG(16:1(7Z)_16:2(7Z,10Z)) [chloroplastMembrane] + [GL0501] DGDG(18:3(9Z,12Z,15Z)/16:3(7Z,10Z,13Z)), prokaryotic [chloroplastMembrane]
   Genes: SFR2
   KEGG R04472; MetaNetX MNXR148753

105. galactolipid galactosyltransferase, EC 2.4.1.184
   [GL0501] MGDG(16:1(7Z)/16:2(7Z,10Z)) [chloroplastMembrane] + [GL0501] MGDG(18:2(9Z,12Z)_18:3(9Z,12Z,15Z)) [chloroplastMembrane] + 0.033898 prot_Q93Y07 [chloroplast] -> [GL0201] DG(18:2(9Z,12Z)_18:3(9Z,12Z,15Z)) [chloroplastMembrane] + [GL0501] DGDG(16:1(7Z)_16:2(7Z,10Z)) [chloroplastMembrane]
   Genes: SFR2
   KEGG R04472; MetaNetX MNXR148753

106. galactolipid galactosyltransferase, EC 2.4.1.184
   [GL0501] MGDG(16:0/16:0) [chloroplastMembrane] + [GL0501] MGDG(18:3(9Z,12Z,15Z)/18:3(9Z,12Z,15Z)) [chloroplastMembrane] + 0.033898 prot_Q93Y07 [chloroplast] -> [GL0201] DG(16:0/16:0) [chloroplastMembrane] + [GL0501] DGDG(18:3(9Z,12Z,15Z)/18:3(9Z,12Z,15Z)) [chloroplastMembrane]
   Genes: SFR2
   KEGG R04472; MetaNetX MNXR148753

107. galactolipid galactosyltransferase, EC 2.4.1.184
   [GL0501] MGDG(16:1(7Z)/16:2(7Z,10Z)) [chloroplastMembrane] + [GL0501] MGDG(18:3(9Z,12Z,15Z)/18:3(9Z,12Z,15Z)) [chloroplastMembrane] + 0.033898 prot_Q93Y07 [chloroplast] -> [GL0201] DG(18:3(9Z,12Z,15Z)/18:3(9Z,12Z,15Z)) [chloroplastMembrane] + [GL0501] DGDG(16:1(7Z)_16:2(7Z,10Z)) [chloroplastMembrane]
   Genes: SFR2
   KEGG R04472; MetaNetX MNXR148753

108. galactolipid galactosyltransferase, EC 2.4.1.184
   [GL0501] MGDG(16:2(7Z,10Z)/16:2(7Z,10Z)) [chloroplastMembrane] + [GL0501] MGDG(18:2(9Z,12Z)_18:3(9Z,12Z,15Z)) [chloroplastMembrane] + 0.033898 prot_Q93Y07 [chloroplast] -> [GL0201] DG(16:2(7Z,10Z)/16:2(7Z,10Z)) [chloroplastMembrane] + [GL0501] DGDG(18:2(9Z,12Z)_18:3(9Z,12Z,15Z)) [chloroplastMembrane]
   Genes: SFR2
   KEGG R04472; MetaNetX MNXR148753

109. phytyl ester synthase, EC 2.3.1.-
   [FA0706] 18:1(9Z)-acp [Oleoyl-(acyl-carrier-protein)] [chloroplast] + [GL0201] DG(16:2(7Z,10Z)/16:2(7Z,10Z)) [chloroplastMembrane] + 0.548569 prot_Q9ZVN2 [chloroplast] -> holo-[acyl-carrier-protein] [chloroplast] + [GL0301] TG(16:2(7Z,10Z)_16:2(7Z,10Z)_18:1(9Z)) [plastoglobuli]
   Genes: PES1

Subsystem: lipid remodeling, cold stress